ubiquinol-8 biosynthesis (eukaryotic) in an organism or community that the file does not name
Subsystem of metaCyc (sthiele/pyasp), a genome-scale metabolic model of an organism or community that the file does not name. It holds 3 reactions.
The model file names no subsystems; reactions are grouped by the subsystem or pathway that their identifiers have in BiGG, VMH, KEGG or MetaCyc, so a group may be only a fragment of its pathway.

1. RXN-9277
   2 H+: H + 3-octaprenyl-4-hydroxybenzoate: C47H69O3 + oxygen: O2 <-> 3-octaprenyl-4,5-dihydroxybenzoate: C47H69O4 + H2O: H2O  (CCO-CYTOSOL)

2. 3-octaprenyl-4,5-dihydroxybenzoate methyltransferase (RXN-9280)
   3-octaprenyl-4,5-dihydroxybenzoate: C47H69O4 + S-adenosyl-L-methionine: C15H23N6O5S <-> H+: H + 3-octaprenyl-4-hydroxy-5-methoxybenzoate: C48H71O4 + S-adenosyl-L-homocysteine: C14H20N6O5S  (CCO-CYTOSOL)

3. RXN-9283
   H+: H + 3-octaprenyl-4-hydroxy-5-methoxybenzoate: C48H71O4 <-> 2-octaprenyl-6-methoxyphenol: C47H72O2 + CO2: CO2  (CCO-CYTOSOL)